Cysteine and methionine metabolism in Staphylococcus epidermidis (strain ATCC 35984 / RP62A)
Subsystem of Path2Models BMID000000141204, a genome-scale metabolic model of Staphylococcus epidermidis (strain ATCC 35984 / RP62A). It holds 32 reactions and 35 genes.
The model assigns no subsystems; reactions are grouped by the KEGG pathway of their KEGG reaction, so a group may be only a fragment of its pathway. Arrows are two-way because the pipeline did not curate directions.

- ATP + L-aspartate(1-) <=> 4-phosphonato-L-aspartic acid(2-) + ADP in the intracellular. ATP:L-aspartate 4-phosphotransferase (EC 2.7.2.4), encoded by SERP0896 or SERP0963 or MetaCyc_GJJB_922_MONOMER or MetaCyc_GJJB_989_MONOMER.
- H(+) + 4-phosphonato-L-aspartic acid(2-) + NADPH <=> L-aspartate 4-semialdehyde + NADP(+) + phosphate in the intracellular. L-Aspartate-4-semialdehyde:NADP+ oxidoreductase (phosphorylating) (EC 1.2.1.11), encoded by SERP0964 or MetaCyc_GJJB_990_MONOMER.
- H(+) + NADH(2-) + L-aspartate 4-semialdehyde <=> L-homoserine zwitterion + NAD(+) in the intracellular. L-Homoserine:NAD+ oxidoreductase (EC 1.1.1.3), encoded by SERP0897.
- H(+) + L-aspartate 4-semialdehyde + NADPH <=> L-homoserine zwitterion + NADP(+) in the intracellular. L-homoserine:NADP+ oxidoreductase (EC 1.1.1.3), encoded by SERP0897 or MetaCyc_GJJB_923_MONOMER.
- CoA + O-acetyl-L-homoserine zwitterion <=> acetyl-CoA(4-) + L-homoserine zwitterion in the intracellular. Acetyl-CoA:L-homoserine O-acetyltransferase (EC 2.3.1.31), encoded by SERP2541 or MetaCyc_GJJB_2621_MONOMER.
- CoA + O-acetyl-L-serine zwitterion <=> acetyl-CoA(4-) + L-serine in the intracellular. acetyl-CoA:L-serine O-acetyltransferase (EC 2.3.1.30), encoded by SERP0169 or MetaCyc_GJJB_189_MONOMER.
- 2-aminoacrylic acid + H2O <=> L-serine in the intracellular. L-Serine hydro-lyase (EC 4.3.1.17), encoded by SERP2094 or SERP2095.
- H2O + L-cystathionine dizwitterion <=> homocysteine zwitterion + L-serine in the intracellular. L-serine hydro-lyase (adding homocysteine; L-cystathionine-forming) (EC 4.2.1.22), encoded by MetaCyc_GJJB_93_MONOMER.
- H2O + L-cystathionine dizwitterion <=> homocysteine zwitterion + NH4(+) + pyruvate in the intracellular. L-cystathionine L-homocysteine-lyase (deaminating; pyruvate-forming) (EC 4.4.1.8), encoded by SERP0036.
- homocysteine zwitterion + 5-methyltetrahydropteroyltri-L-glutamate(4-) <=> tetrahydropteroyltri-L-glutamate(4-) + L-methionine zwitterion in the intracellular. 5-Methyltetrahydropteroyltri-L-glutamate:L-homocysteine S-methyltransferase (EC 2.1.1.14), encoded by SERP0034 or SERP0035 or MetaCyc_GJJB_34_MONOMER.
- H2O + ATP + L-methionine zwitterion <=> diphosphate(3-) + S-adenosyl-L-methionine + phosphate in the intracellular. ATP:L-methionine S-adenosyltransferase (EC 2.5.1.6), encoded by SERP1352 or MetaCyc_GJJB_1379_MONOMER.
- H(+) + a DNA 5-methylcytosine + S-adenosyl-L-homocysteine <=> DNA-Cytosines + S-adenosyl-L-methionine in the intracellular. S-Adenosyl-L-methionine:DNA (cytosine-5-)-methyltransferase (EC 2.1.1.37), encoded by SERP1523 or MetaCyc_GJJB_1587_MONOMER.
- H(+) + S-adenosyl-L-homocysteine + L-methionine zwitterion <=> homocysteine zwitterion + S-adenosyl-L-methionine in the intracellular. S-Adenosyl-L-methionine:L-homocysteine S-methyltransferase (EC 2.1.1.-, 2.1.1.10), encoded by SERP0035 or SERP0034.
- homocysteine zwitterion + (S)-4,5-dihydroxypentane-2,3-dione <=> S-(5-deoxy-D-ribos-5-yl)-L-homocysteine zwitterion in the intracellular. S-(5-deoxy-D-ribos-5-yl)-L-homocysteine homocysteine-lyase [(4S)-4,5-dihydroxypentan-2,3-dione-forming] (EC 4.4.1.21), encoded by SERP1741 or MetaCyc_GJJB_1810_MONOMER.
- adenine + S-(5-deoxy-D-ribos-5-yl)-L-homocysteine zwitterion <=> S-adenosyl-L-homocysteine + H2O in the intracellular. S-Adenosyl-L-homocysteine homocysteinylribohydrolase (EC 3.2.2.9), encoded by SERP1166 or MetaCyc_GJJB_1193_MONOMER.
- O-succinyl-L-homoserinate(1-) + hydrogen sulfide <=> homocysteine zwitterion + succinate(2-) in the intracellular. O4-succinyl-L-homoserine:hydrogen sulfide S-(3-amino-3-carboxypropyl)transferase (EC 2.5.1.-, 2.5.1.48, 4.2.99.9), encoded by SERP0037 or SERP0095.
- H(+) + thioredoxin + trioxidosulfanidosulfate(1-) + O-acetyl-L-homoserine zwitterion <=> homocysteine zwitterion + thioredoxin disulfide + acetate + HSO(3)(-) in the intracellular. O-acetyl-L-homoserine acetate-lyase (L-homocysteine forming) (EC 2.5.1.49), encoded by SERP0037 or SERP0095.
- acetate + L-cysteine zwitterion <=> O-acetyl-L-serine zwitterion + hydrogen sulfide in the intracellular. O3-acetyl-L-serine:hydrogen-sulfide 2-amino-2-carboxyethyltransferase (EC 2.5.1.47, 2.5.1.49, 2.5.1.65, 4.2.99.8), encoded by SERP0094 or SERP0152 or MetaCyc_GJJB_93_MONOMER or MetaCyc_GJJB_156_MONOMER.
- H(+) + S-sulfo-L-cysteine + acetate <=> trioxidosulfanidosulfate(1-) + O-acetyl-L-serine zwitterion in the intracellular. O3-Acetyl-L-serine acetate-lyase (adding hydrogen sulfide) (EC 2.5.1.47, 2.5.1.48), encoded by MetaCyc_GJJB_93_MONOMER or MetaCyc_GJJB_156_MONOMER.
- H2O + L-cysteine zwitterion <=> H(+) + NH4(+) + pyruvate + hydrogen sulfide in the intracellular. L-Cysteine hydrogen-sulfide-lyase (deaminating; pyruvate-forming) (EC 4.1.99.1, 4.4.1.1, 4.4.1.8), encoded by SERP0036.
- O-acetyl-L-homoserine zwitterion + hydrogen sulfide <=> homocysteine zwitterion + acetate in the intracellular. O-acetyl-L-homoserine:hydrogen sulfide S-(3-amino-3-carboxypropyl)transferase (EC 2.5.1.49, 4.2.99.10, 4.2.99.8), encoded by SERP0037 or SERP0095 or MetaCyc_GJJB_94_MONOMER.
- H(+) + acetate + L-cystathionine dizwitterion <=> L-cysteine zwitterion + O-acetyl-L-homoserine zwitterion in the intracellular. O-Acetyl-L-homoserine succinate-lyase (adding cysteine) (EC 2.5.1.48, 2.5.1.49, 4.2.99.9), encoded by SERP0037 or SERP0095.
- H(+) + succinate(2-) + L-cystathionine dizwitterion <=> L-cysteine zwitterion + O-succinyl-L-homoserinate(1-) in the intracellular. O-Succinyl-L-homoserine succinate-lyase (adding cysteine) (EC 2.5.1.48, 4.2.99.9), encoded by SERP0037 or SERP0095.
- H2O + L-cystathionine dizwitterion <=> NH4(+) + 2-oxobutanoate + L-cysteine zwitterion in the intracellular. L-cystathionine cysteine-lyase (deaminating; 2-oxobutanoate-forming) (EC 4.4.1.1), encoded by MetaCyc_GJJB_94_MONOMER.
- H(+) + H2O + O-succinyl-L-homoserinate(1-) <=> 2 H(+) + NH4(+) + 2-oxobutanoate + succinate(2-) in the intracellular. O-Succinyl-L-homoserine succinate-lyase (deaminating; 2-oxobutanoate-forming) (EC 2.5.1.48, 4.2.99.9), encoded by SERP0037 or SERP0095.
- H2O + L-cystine zwitterion <=> NH4(+) + pyruvate + 3-disulfanyl-L-alanine zwitterion in the intracellular. L-Cystine L-Cysteine-lyase (deaminating) (EC 4.4.1.1, 4.4.1.8), encoded by SERP0036.
- L-methionine zwitterion + (6S)-5,6,7,8-tetrahydrofolate <=> homocysteine zwitterion + 5-methyltetrahydrofolate(2-) in the intracellular. 5-Methyltetrahydrofolate:L-homocysteine S-methyltransferase (EC 2.1.1.13, 2.1.1.14), encoded by SERP0034 or SERP0035.
- homocysteine zwitterion + betaine <=> N,N-dimethylglycine zwitterion + L-methionine zwitterion in the intracellular. Trimethylaminoacetate:L-homosysteine S-methyltransferase (EC 2.1.1.5), encoded by SERP0034 or SERP0035.
- H2O + N-formyl-L-methioninate <=> formate + L-methionine zwitterion in the intracellular. N-Formyl-L-methionine amidohydrolase (EC 3.5.1.31), encoded by MetaCyc_GJJB_807_MONOMER.
- H(+) + NADH(2-) + 3-mercaptopyruvate <=> NAD(+) + 3-Mercaptolactate in the intracellular. 3-Mercaptolactate:NAD+ oxidoreductase (EC 1.1.1.27), encoded by SERP2156.
- adenine + 5-S-methyl-5-thio-alpha-D-ribofuranose <=> 5'-S-methyl-5'-thioadenosine + H2O in the intracellular. Methylthioadenosine methylthioribohydrolase (EC 3.2.2.16, 3.2.2.9), encoded by SERP1166 or MetaCyc_GJJB_1193_MONOMER.
- adenine + S-methyl-5-thio-alpha-D-ribose 1-phosphate(2-) <=> 5'-S-methyl-5'-thioadenosine + phosphate in the intracellular. S-methyl-5'-thioadenosine:phosphate S-methyl-5-thio-alpha-D-ribosyl-transferase (EC 2.4.2.28), encoded by MetaCyc_GJJB_1193_MONOMER.